One subsystem of KBase model GCF_000214435.1, a genome-scale metabolic model of Desulfotomaculum nigrificans CO-1-SRB: 8 reactions and 12 genes.
The model file names no subsystems; reactions are grouped by the subsystem or pathway that their identifiers have in BiGG, VMH, KEGG or MetaCyc, so a group may be only a fragment of its pathway.

1. UDP-N-acetylmuramate:NADP+ oxidoreductase, EC 1.1.1.158, 1.3.1.98
   NADP + UDP-MurNAc ⇌ NADPH + H+ + UDP-N-acetylglucosamine enolpyruvate  (cytosol)
   Genes: DESCA_RS11985

2. Phosphoenolpyruvate:UDP-N-acetyl-D-glucosamine 1-carboxyvinyl-transferase, EC 2.5.1.7
   UDP-N-acetylglucosamine + Phosphoenolpyruvate ⇌ Phosphate + UDP-N-acetylglucosamine enolpyruvate  (cytosol)
   Genes: DESCA_RS13875 and DESCA_RS13440 and DESCA_RS11980

3. Acetyl-CoA:D-glucosamine-1-phosphate N-acetyltransferase, EC 2.3.1.157
   Acetyl-CoA + D-Glucosamine1-phosphate → CoA + H+ + N-Acetyl-D-glucosamine1-phosphate  (cytosol)
   Genes: DESCA_RS00500

4. UTP:N-acetyl-alpha-D-glucosamine-1-phosphate uridylyltransferase, EC 2.7.7.23
   UTP + N-Acetyl-D-glucosamine1-phosphate ⇌ PPi + UDP-N-acetylglucosamine  (cytosol)
   Genes: DESCA_RS00500

5. UDP-N-acetyl-D-glucosamine 2-epimerase, EC 3.2.1.183, 5.1.3.14
   H2O + UDP-N-acetylglucosamine → UDP + N-Acetyl-D-mannosamine  (cytosol)
   Genes: DESCA_RS13495

6. UDP-N-acetyl-D-glucosamine 4-epimerase, EC 5.1.3.2, 5.1.3.7
   UDP-N-acetylglucosamine ⇌ UDP-N-acetyl-D-galactosamine  (cytosol)
   Genes: DESCA_RS07405 and DESCA_RS13170 and DESCA_RS04045 and DESCA_RS07410

7. UDP-N-acetyl-D-glucosamine 2-epimerase, EC 5.1.3.14
   UDP-N-acetylglucosamine ⇌ UDP-N-acetyl-D-mannosamine  (cytosol)
   Genes: DESCA_RS13495

8. D-Glucosamine 1-phosphate 1,6-phosphomutase, EC 5.4.2.10
   D-Glucosamine1-phosphate ⇌ D-Glucosamine phosphate  (cytosol)
   Genes: DESCA_RS01530 and DESCA_RS13160

Genes: DESCA_RS13495, DESCA_RS07405, DESCA_RS13170, DESCA_RS04045, DESCA_RS07410, DESCA_RS11985, DESCA_RS13875, DESCA_RS13440, DESCA_RS11980, DESCA_RS00500, DESCA_RS01530, DESCA_RS13160

Subsystem: Amino sugar and nucleotide sugar metabolism